One subsystem of model_modified (SysBioChalmers/EnzymeConstrained_humanModels), a genome-scale metabolic model of Homo sapiens: 1962 reactions and 330 genes (part 8 of 10).

1427. Transport of AspProLys, Extracellular
   H+ [extracellular] + Aspartyl-Prolyl-Lysine [extracellular] <=> H+ [cytosol] + Aspartyl-Prolyl-Lysine [cytosol]
   Genes: SLC15A1

1428. Transport of AspValAsn, Extracellular
   H+ [extracellular] + Aspartyl-Valyl-Asparagine [extracellular] <=> H+ [cytosol] + Aspartyl-Valyl-Asparagine [cytosol]
   Genes: SLC15A1

1429. Transport of CysAsnMet, Extracellular
   H+ [extracellular] + Cystyl-Asparaginyl-Methionine [extracellular] <=> H+ [cytosol] + Cystyl-Asparaginyl-Methionine [cytosol]
   Genes: SLC15A1

1430. Transport of CysAspPhe, Extracellular
   H+ [extracellular] + Cystyl-Aspartyl-Phenylalanine [extracellular] <=> H+ [cytosol] + Cystyl-Aspartyl-Phenylalanine [cytosol]
   Genes: SLC15A1

1431. Transport of CysCys, Extracellular
   H+ [extracellular] + Cystyl-Cysteine [extracellular] <=> H+ [cytosol] + Cystyl-Cysteine [cytosol]
   Genes: SLC15A1

1432. Transport of CysGlnMet, Extracellular
   H+ [extracellular] + Cystyl-Glutaminyl-Methionine [extracellular] <=> H+ [cytosol] + Cystyl-Glutaminyl-Methionine [cytosol]
   Genes: SLC15A1

1433. Transport of CysGluHis, Extracellular
   H+ [extracellular] + Cystyl-Glutamyl-Histidine [extracellular] <=> H+ [cytosol] + Cystyl-Glutamyl-Histidine [cytosol]
   Genes: SLC15A1

1434. Transport of CysGluTrp, Extracellular
   H+ [extracellular] + Cystyl-Glutamyl-Tryptophan [extracellular] <=> H+ [cytosol] + Cystyl-Glutamyl-Tryptophan [cytosol]
   Genes: SLC15A1

1435. Transport of CysLeuThr, Extracellular
   H+ [extracellular] + Cystyl-Leucyl-Threonine [extracellular] <=> H+ [cytosol] + Cystyl-Leucyl-Threonine [cytosol]
   Genes: SLC15A1

1436. Transport of CysSerMet, Extracellular
   H+ [extracellular] + Cystyl-Seryl-Methionine [extracellular] <=> H+ [cytosol] + Cystyl-Seryl-Methionine [cytosol]
   Genes: SLC15A1

1437. Transport of CystyrAsn, Extracellular
   H+ [extracellular] + Cystyl-Tyrosyl-Asparagine [extracellular] <=> H+ [cytosol] + Cystyl-Tyrosyl-Asparagine [cytosol]
   Genes: SLC15A1

1438. Transport of GlnAsnGln, Extracellular
   H+ [extracellular] + Glutaminyl-Asparaginyl-Glutamine [extracellular] <=> H+ [cytosol] + Glutaminyl-Asparaginyl-Glutamine [cytosol]
   Genes: SLC15A1

1439. Transport of GlnHisHis, Extracellular
   H+ [extracellular] + Glutaminyl-Histidyl-Histidine [extracellular] <=> H+ [cytosol] + Glutaminyl-Histidyl-Histidine [cytosol]
   Genes: SLC15A1

1440. Transport of GlnHisLys, Extracellular
   H+ [extracellular] + Glutaminyl-Histidyl-Lysine [extracellular] <=> H+ [cytosol] + Glutaminyl-Histidyl-Lysine [cytosol]
   Genes: SLC15A1

1441. Transport of GlnLysLys, Extracellular
   H+ [extracellular] + Glutaminyl-Lysyl-Lysine [extracellular] <=> H+ [cytosol] + Glutaminyl-Lysyl-Lysine [cytosol]
   Genes: SLC15A1

1442. Transport of GlnLysTrp, Extracellular
   H+ [extracellular] + Glutaminyl-Lysyl-Tryptophan [extracellular] <=> H+ [cytosol] + Glutaminyl-Lysyl-Tryptophan [cytosol]
   Genes: SLC15A1

1443. Transport of GlnProGlu, Extracellular
   H+ [extracellular] + Glutaminyl-Prolyl-Glutamate [extracellular] <=> H+ [cytosol] + Glutaminyl-Prolyl-Glutamate [cytosol]
   Genes: SLC15A1

1444. Transport of GlnTrpGlu, Extracellular
   H+ [extracellular] + Glutaminyl-Tryptophanyl-Glutamate [extracellular] <=> H+ [cytosol] + Glutaminyl-Tryptophanyl-Glutamate [cytosol]
   Genes: SLC15A1

1445. Transport of GlntyrLeu, Extracellular
   H+ [extracellular] + Glutaminyl-Tyrosyl-Leucine [extracellular] <=> H+ [cytosol] + Glutaminyl-Tyrosyl-Leucine [cytosol]
   Genes: SLC15A1

1446. Transport of GluArgLeu, Extracellular
   H+ [extracellular] + Glutaminyl-Arginyl-Leucine [extracellular] <=> H+ [cytosol] + Glutaminyl-Arginyl-Leucine [cytosol]
   Genes: SLC15A1

1447. Transport of GluAsnLeu, Extracellular
   H+ [extracellular] + Glutaminyl-Asparaginyl-Leucine [extracellular] <=> H+ [cytosol] + Glutaminyl-Asparaginyl-Leucine [cytosol]
   Genes: SLC15A1

1448. Transport of GluGlu, Extracellular
   H+ [extracellular] + Glutamyl-Glutamate [extracellular] <=> H+ [cytosol] + Glutamyl-Glutamate [cytosol]
   Genes: SLC15A1

1449. Transport of GluIleLys, Extracellular
   H+ [extracellular] + Glutamyl-Isoleucyl-Lysine [extracellular] <=> H+ [cytosol] + Glutamyl-Isoleucyl-Lysine [cytosol]
   Genes: SLC15A1

1450. Transport of GluLeu, Extracellular
   H+ [extracellular] + Glutamyl-Leucine [extracellular] <=> H+ [cytosol] + Glutamyl-Leucine [cytosol]
   Genes: SLC15A1

1451. Transport of GluMet, Extracellular
   H+ [extracellular] + Glutamyl-Methionine [extracellular] <=> H+ [cytosol] + Glutamyl-Methionine [cytosol]
   Genes: SLC15A1

1452. Transport of GluMetHis, Extracellular
   H+ [extracellular] + Glutamyl-Methioninyl-Histidine [extracellular] <=> H+ [cytosol] + Glutamyl-Methioninyl-Histidine [cytosol]
   Genes: SLC15A1

1453. Transport of GluThr, Extracellular
   H+ [extracellular] + Glutamyl-Threonine [extracellular] <=> H+ [cytosol] + Glutamyl-Threonine [cytosol]
   Genes: SLC15A1

1454. Transport of GluThrLys, Extracellular
   H+ [extracellular] + Glutamyl-Threonyl-Lysine [extracellular] <=> H+ [cytosol] + Glutamyl-Threonyl-Lysine [cytosol]
   Genes: SLC15A1

1455. Transport of GluTrpAla, Extracellular
   H+ [extracellular] + Glutamyl-Tryptophanyl-Alanine [extracellular] <=> H+ [cytosol] + Glutamyl-Tryptophanyl-Alanine [cytosol]
   Genes: SLC15A1

1456. Transport of GlyHisAsn, Extracellular
   H+ [extracellular] + Glycyl-Histidyl-Asparagine [extracellular] <=> H+ [cytosol] + Glycyl-Histidyl-Asparagine [cytosol]
   Genes: SLC15A1

1457. Transport of GlyHisLys, Extracellular
   H+ [extracellular] + Glycyl-Histidyl-Lysine [extracellular] <=> H+ [cytosol] + Glycyl-Histidyl-Lysine [cytosol]
   Genes: SLC15A1

1458. Transport of GlyLysCys, Extracellular
   H+ [extracellular] + Glycyl-Lysyl-Cysteine [extracellular] <=> H+ [cytosol] + Glycyl-Lysyl-Cysteine [cytosol]
   Genes: SLC15A1

1459. Transport of GlyLysPhe, Extracellular
   H+ [extracellular] + Glycyl-Lysyl-Phenylalanine [extracellular] <=> H+ [cytosol] + Glycyl-Lysyl-Phenylalanine [cytosol]
   Genes: SLC15A1

1460. Transport of GlytyrLys, Extracellular
   H+ [extracellular] + Glycyl-Tyrosyl-Lysine [extracellular] <=> H+ [cytosol] + Glycyl-Tyrosyl-Lysine [cytosol]
   Genes: SLC15A1

1461. Transport of GlyValHis, Extracellular
   H+ [extracellular] + Glycyl-Valyl-Histidine [extracellular] <=> H+ [cytosol] + Glycyl-Valyl-Histidine [cytosol]
   Genes: SLC15A1

1462. Transport of HisArgCys, Extracellular
   H+ [extracellular] + Histidyl-Arginyl-Cysteine [extracellular] <=> H+ [cytosol] + Histidyl-Arginyl-Cysteine [cytosol]
   Genes: SLC15A1

1463. Transport of HisArgSer, Extracellular
   H+ [extracellular] + Histidyl-Arginyl-Serine [extracellular] <=> H+ [cytosol] + Histidyl-Arginyl-Serine [cytosol]
   Genes: SLC15A1

1464. Transport of HisAsp, Extracellular
   H+ [extracellular] + Histidyl-Aspartate [extracellular] <=> H+ [cytosol] + Histidyl-Aspartate [cytosol]
   Genes: SLC15A1

1465. Transport of HisCysCys, Extracellular
   H+ [extracellular] + Histidyl-Cystyl-Cysteine [extracellular] <=> H+ [cytosol] + Histidyl-Cystyl-Cysteine [cytosol]
   Genes: SLC15A1

1466. Transport of HisGlnAla, Extracellular
   H+ [extracellular] + Histidyl-Glutaminyl-Alanine [extracellular] <=> H+ [cytosol] + Histidyl-Glutaminyl-Alanine [cytosol]
   Genes: SLC15A1

1467. Transport of HisGlu, Extracellular
   H+ [extracellular] + Histidyl-Glutamate [extracellular] <=> H+ [cytosol] + Histidyl-Glutamate [cytosol]
   Genes: SLC15A1

1468. Transport of HisGluGln, Extracellular
   H+ [extracellular] + Histidyl-Glutamyl-Glutamine [extracellular] <=> H+ [cytosol] + Histidyl-Glutamyl-Glutamine [cytosol]
   Genes: SLC15A1

1469. Transport of HisGlyLys, Extracellular
   H+ [extracellular] + Histidyl-Lysyl-Lysine [extracellular] <=> H+ [cytosol] + Histidyl-Lysyl-Lysine [cytosol]
   Genes: SLC15A1

1470. Transport of HisHisLys, Extracellular
   H+ [extracellular] + Histidyl-Histidyl-Lysine [extracellular] <=> H+ [cytosol] + Histidyl-Histidyl-Lysine [cytosol]
   Genes: SLC15A1

1471. Transport of HisLysAla, Extracellular
   H+ [extracellular] + Histidyl-Lysyl-Alanine [extracellular] <=> H+ [cytosol] + Histidyl-Lysyl-Alanine [cytosol]
   Genes: SLC15A1

1472. Transport of HisLysGlu, Extracellular
   H+ [extracellular] + Histidyl-Lysyl-Glutamate [extracellular] <=> H+ [cytosol] + Histidyl-Lysyl-Glutamate [cytosol]
   Genes: SLC15A1

1473. Transport of HisLysIle, Extracellular
   H+ [extracellular] + Histidyl-Lysyl-Isoleucine [extracellular] <=> H+ [cytosol] + Histidyl-Lysyl-Isoleucine [cytosol]
   Genes: SLC15A1

1474. Transport of HisLysThr, Extracellular
   H+ [extracellular] + Histidyl-Lysyl-Threonine [extracellular] <=> H+ [cytosol] + Histidyl-Lysyl-Threonine [cytosol]
   Genes: SLC15A1

1475. Transport of HisLysVal, Extracellular
   H+ [extracellular] + Histidyl-Lysyl-Valine [extracellular] <=> H+ [cytosol] + Histidyl-Lysyl-Valine [cytosol]
   Genes: SLC15A1

1476. Transport of HisMet, Extracellular
   H+ [extracellular] + Histidyl-Methionine [extracellular] <=> H+ [cytosol] + Histidyl-Methionine [cytosol]
   Genes: SLC15A1

1477. Transport of HisMetGln, Extracellular
   H+ [extracellular] + Histidyl-Methionyl-Glutamine [extracellular] <=> H+ [cytosol] + Histidyl-Methionyl-Glutamine [cytosol]
   Genes: SLC15A1

1478. Transport of HisPheArg, Extracellular
   H+ [extracellular] + Histidyl-Phenylalanyl-Arginine [extracellular] <=> H+ [cytosol] + Histidyl-Phenylalanyl-Arginine [cytosol]
   Genes: SLC15A1

1479. Transport of HisProLys, Extracellular
   H+ [extracellular] + Histidyl-Prolyl-Lysine [extracellular] <=> H+ [cytosol] + Histidyl-Prolyl-Lysine [cytosol]
   Genes: SLC15A1

1480. Transport of HisTrpHis, Extracellular
   H+ [extracellular] + Histidyl-Tryptophanyl-Histidine [extracellular] <=> H+ [cytosol] + Histidyl-Tryptophanyl-Histidine [cytosol]
   Genes: SLC15A1

1481. Transport of IleArgIle, Extracellular
   H+ [extracellular] + Isoleucyl-Arginyl-Isoleucine [extracellular] <=> H+ [cytosol] + Isoleucyl-Arginyl-Isoleucine [cytosol]
   Genes: SLC15A1

1482. Transport of IleAsnHis, Extracellular
   H+ [extracellular] + Isoleucyl-Asparaginyl-Histidine [extracellular] <=> H+ [cytosol] + Isoleucyl-Asparaginyl-Histidine [cytosol]
   Genes: SLC15A1

1483. Transport of IleAsp, Extracellular
   H+ [extracellular] + Isolecyl-Aspartate [extracellular] <=> H+ [cytosol] + Isolecyl-Aspartate [cytosol]
   Genes: SLC15A1

1484. Transport of IleGlnGlu, Extracellular
   H+ [extracellular] + Isolecyl-Glutaminyl-Glutamate [extracellular] <=> H+ [cytosol] + Isolecyl-Glutaminyl-Glutamate [cytosol]
   Genes: SLC15A1

1485. Transport of IleGlyArg, Extracellular
   H+ [extracellular] + Isolecyl-Glycyl-Arginine [extracellular] <=> H+ [cytosol] + Isolecyl-Glycyl-Arginine [cytosol]
   Genes: SLC15A1

1486. Transport of IleProLys, Extracellular
   H+ [extracellular] + Isolecyl-Prolyl-Lysine [extracellular] <=> H+ [cytosol] + Isolecyl-Prolyl-Lysine [cytosol]
   Genes: SLC15A1

1487. Transport of IleSerArg, Extracellular
   H+ [extracellular] + Isolecyl-Seryl-Arginine [extracellular] <=> H+ [cytosol] + Isolecyl-Seryl-Arginine [cytosol]
   Genes: SLC15A1

1488. Transport of IleTrptyr, Extracellular
   H+ [extracellular] + Isolecyl-Tryptophanyl-Tyrosine [extracellular] <=> H+ [cytosol] + Isolecyl-Tryptophanyl-Tyrosine [cytosol]
   Genes: SLC15A1

1489. Transport of LeuAlaArg, Extracellular
   H+ [extracellular] + Leucyl-Alanyl-Arginine [extracellular] <=> H+ [cytosol] + Leucyl-Alanyl-Arginine [cytosol]
   Genes: SLC15A1

1490. Transport of LeuAsnAsp, Extracellular
   H+ [extracellular] + Leucyl-Asparaginyl-Aspartate [extracellular] <=> H+ [cytosol] + Leucyl-Asparaginyl-Aspartate [cytosol]
   Genes: SLC15A1

1491. Transport of LeuAspLys, Extracellular
   H+ [extracellular] + Leucyl-Aspartyl-Lysine [extracellular] <=> H+ [cytosol] + Leucyl-Aspartyl-Lysine [cytosol]
   Genes: SLC15A1

1492. Transport of LeuLeuTrp, Extracellular
   H+ [extracellular] + Leucyl-Leucyl-Tryptophan [extracellular] <=> H+ [cytosol] + Leucyl-Leucyl-Tryptophan [cytosol]
   Genes: SLC15A1

1493. Transport of LeuPro, Extracellular
   H+ [extracellular] + Leucyl-Proline [extracellular] <=> H+ [cytosol] + Leucyl-Proline [cytosol]
   Genes: SLC15A1

1494. Transport of LeuProArg, Extracellular
   H+ [extracellular] + Leucyl-Prolyl-Arginine [extracellular] <=> H+ [cytosol] + Leucyl-Prolyl-Arginine [cytosol]
   Genes: SLC15A1

1495. Transport of LeuSerTrp, Extracellular
   H+ [extracellular] + Leucyl-Seryl-Tryptophan [extracellular] <=> H+ [cytosol] + Leucyl-Seryl-Tryptophan [cytosol]
   Genes: SLC15A1

1496. Transport of LeuTrp, Extracellular
   H+ [extracellular] + Leucyl-Tryptophan [extracellular] <=> H+ [cytosol] + Leucyl-Tryptophan [cytosol]
   Genes: SLC15A1

1497. Transport of LeuTrpArg, Extracellular
   H+ [extracellular] + Leucyl-Tryptophanyl-Arginine [extracellular] <=> H+ [cytosol] + Leucyl-Tryptophanyl-Arginine [cytosol]
   Genes: SLC15A1

1498. Transport of Leutyrtyr, Extracellular
   H+ [extracellular] + Leucyl-Tyrosyl-Tyrosine [extracellular] <=> H+ [cytosol] + Leucyl-Tyrosyl-Tyrosine [cytosol]
   Genes: SLC15A1

1499. Transport of LeuVal, Extracellular
   H+ [extracellular] + Leucyl-Valine [extracellular] <=> H+ [cytosol] + Leucyl-Valine [cytosol]
   Genes: SLC15A1

1500. Transport of LysArgLeu, Extracellular
   H+ [extracellular] + Lysyl-Arginyl-Leucine [extracellular] <=> H+ [cytosol] + Lysyl-Arginyl-Leucine [cytosol]
   Genes: SLC15A1

1501. Transport of LysCysHis, Extracellular
   H+ [extracellular] + Lysyl-Cysteinyl-Histidine [extracellular] <=> H+ [cytosol] + Lysyl-Cysteinyl-Histidine [cytosol]
   Genes: SLC15A1

1502. Transport of LysGlnPhe, Extracellular
   H+ [extracellular] + Lysyl-Glutaminyl-Phenylalanine [extracellular] <=> H+ [cytosol] + Lysyl-Glutaminyl-Phenylalanine [cytosol]
   Genes: SLC15A1

1503. Transport of LysGluGlu, Extracellular
   H+ [extracellular] + Lysyl-Glutamyl-Glutamate [extracellular] <=> H+ [cytosol] + Lysyl-Glutamyl-Glutamate [cytosol]
   Genes: SLC15A1

1504. Transport of LysLysLys, Extracellular
   H+ [extracellular] + Lysyl-Lysyl-Lysine [extracellular] <=> H+ [cytosol] + Lysyl-Lysyl-Lysine [cytosol]
   Genes: SLC15A1

1505. Transport of LysPheIle, Extracellular
   H+ [extracellular] + Lysyl-Phenylalanyl-Isoleucine [extracellular] <=> H+ [cytosol] + Lysyl-Phenylalanyl-Isoleucine [cytosol]
   Genes: SLC15A1

1506. Transport of LysTrpArg, Extracellular
   H+ [extracellular] + Lysyl-Tryptophanyl-Arginine [extracellular] <=> H+ [cytosol] + Lysyl-Tryptophanyl-Arginine [cytosol]
   Genes: SLC15A1

1507. Transport of LystyrIle, Extracellular
   H+ [extracellular] + Lysyl-Tyrosyl-Isoleucine [extracellular] <=> H+ [cytosol] + Lysyl-Tyrosyl-Isoleucine [cytosol]
   Genes: SLC15A1

1508. Transport of LysValPhe, Extracellular
   H+ [extracellular] + Lysyl-Valyl-Phenylalanine [extracellular] <=> H+ [cytosol] + Lysyl-Valyl-Phenylalanine [cytosol]
   Genes: SLC15A1

1509. Transport of LysValTrp, Extracellular
   H+ [extracellular] + Lysyl-Valyl-Tryptophan [extracellular] <=> H+ [cytosol] + Lysyl-Valyl-Tryptophan [cytosol]
   Genes: SLC15A1

1510. Transport of MetArgLeu, Extracellular
   H+ [extracellular] + Methionyl-Arginyl-Leucine [extracellular] <=> H+ [cytosol] + Methionyl-Arginyl-Leucine [cytosol]
   Genes: SLC15A1

1511. Transport of MetAsntyr, Extracellular
   H+ [extracellular] + Methionyl-Asparaginyl-Tyrosine [extracellular] <=> H+ [cytosol] + Methionyl-Asparaginyl-Tyrosine [cytosol]
   Genes: SLC15A1

1512. Transport of MetGlntyr, Extracellular
   H+ [extracellular] + Methionyl-Glutaminyl-Tyrosine [extracellular] <=> H+ [cytosol] + Methionyl-Glutaminyl-Tyrosine [cytosol]
   Genes: SLC15A1

1513. Transport of MetGlyArg, Extracellular
   H+ [extracellular] + Methionyl-Glycyl-Arginine [extracellular] <=> H+ [cytosol] + Methionyl-Glycyl-Arginine [cytosol]
   Genes: SLC15A1

1514. Transport of MetHisLys, Extracellular
   H+ [extracellular] + Methionyl-Histidyl-Lysine [extracellular] <=> H+ [cytosol] + Methionyl-Histidyl-Lysine [cytosol]
   Genes: SLC15A1

1515. Transport of MetMetIle, Extracellular
   H+ [extracellular] + Methionyl-Methionyl-Isoleucine [extracellular] <=> H+ [cytosol] + Methionyl-Methionyl-Isoleucine [cytosol]
   Genes: SLC15A1

1516. Transport of MetPheArg, Extracellular
   H+ [extracellular] + Methionyl-Phenylalanyl-Arginine [extracellular] <=> H+ [cytosol] + Methionyl-Phenylalanyl-Arginine [cytosol]
   Genes: SLC15A1

1517. Transport of MetTrpPhe, Extracellular
   H+ [extracellular] + Methionyl-Tryptophanyl-Phenylalanine [extracellular] <=> H+ [cytosol] + Methionyl-Tryptophanyl-Phenylalanine [cytosol]
   Genes: SLC15A1

1518. Transport of PheAsnMet, Extracellular
   H+ [extracellular] + Phenylalanyl-Asparaginyl-Methionine [extracellular] <=> H+ [cytosol] + Phenylalanyl-Asparaginyl-Methionine [cytosol]
   Genes: SLC15A1

1519. Transport of PheAsp, Extracellular
   H+ [extracellular] + Phenylalanyl-Aspartate [extracellular] <=> H+ [cytosol] + Phenylalanyl-Aspartate [cytosol]
   Genes: SLC15A1

1520. Transport of PheGlnPhe, Extracellular
   H+ [extracellular] + Phenylalanyl-Glutaminyl-Phenylalanine [extracellular] <=> H+ [cytosol] + Phenylalanyl-Glutaminyl-Phenylalanine [cytosol]
   Genes: SLC15A1

1521. Transport of PheLeu, Extracellular
   H+ [extracellular] + Phenylalanyl-Leucine [extracellular] <=> H+ [cytosol] + Phenylalanyl-Leucine [cytosol]
   Genes: SLC15A1

1522. Transport of PheLeuAsp, Extracellular
   H+ [extracellular] + Phenylalanyl-Leucyl-Aspartate [extracellular] <=> H+ [cytosol] + Phenylalanyl-Leucyl-Aspartate [cytosol]
   Genes: SLC15A1

1523. Transport of PheLeuHis, Extracellular
   H+ [extracellular] + Phenylalanyl-Leucyl-Histidine [extracellular] <=> H+ [cytosol] + Phenylalanyl-Leucyl-Histidine [cytosol]
   Genes: SLC15A1

1524. Transport of PheLysAla, Extracellular
   H+ [extracellular] + Phenylalanyl-Lysyl-Alanine [extracellular] <=> H+ [cytosol] + Phenylalanyl-Lysyl-Alanine [cytosol]
   Genes: SLC15A1

1525. Transport of PheLysPro, Extracellular
   H+ [extracellular] + Phenylalanyl-Lysyl-Proline [extracellular] <=> H+ [cytosol] + Phenylalanyl-Lysyl-Proline [cytosol]
   Genes: SLC15A1

1526. Transport of PhePhe, Extracellular
   H+ [extracellular] + Phenylalanyl-Phenylalanine [extracellular] <=> H+ [cytosol] + Phenylalanyl-Phenylalanine [cytosol]
   Genes: SLC15A1

1527. Transport of PhePheAsn, Extracellular
   H+ [extracellular] + Phenylalanyl-Phenylalaninyl-Asparagine [extracellular] <=> H+ [cytosol] + Phenylalanyl-Phenylalaninyl-Asparagine [cytosol]
   Genes: SLC15A1

1528. Transport of PhePheThr, Extracellular
   H+ [extracellular] + Phenylalanyl-Phenylalaninyl-Threonine [extracellular] <=> H+ [cytosol] + Phenylalanyl-Phenylalaninyl-Threonine [cytosol]
   Genes: SLC15A1

1529. Transport of PheProArg, Extracellular
   H+ [extracellular] + Phenylalanyl-Prolyl-Arginine [extracellular] <=> H+ [cytosol] + Phenylalanyl-Prolyl-Arginine [cytosol]
   Genes: SLC15A1

1530. Transport of PheSerTrp, Extracellular
   H+ [extracellular] + Phenylalanyl-Seryl-Tryptophan [extracellular] <=> H+ [cytosol] + Phenylalanyl-Seryl-Tryptophan [cytosol]
   Genes: SLC15A1

1531. Transport of PheThrLys, Extracellular
   H+ [extracellular] + Phenylalanyl-Threonyl-Lysine [extracellular] <=> H+ [cytosol] + Phenylalanyl-Threonyl-Lysine [cytosol]
   Genes: SLC15A1

1532. Transport of PheTrpLeu, Extracellular
   H+ [extracellular] + Phenylalanyl-Tryptophanyl-Leucine [extracellular] <=> H+ [cytosol] + Phenylalanyl-Tryptophanyl-Leucine [cytosol]
   Genes: SLC15A1

1533. Transport of Phetyr, Extracellular
   H+ [extracellular] + Phenylalanyl-Tyrosine [extracellular] <=> H+ [cytosol] + Phenylalanyl-Tyrosine [cytosol]
   Genes: SLC15A1

1534. Transport of PhetyrGln, Extracellular
   H+ [extracellular] + Phenylalanyl-Tyrosinyl-Glutamine [extracellular] <=> H+ [cytosol] + Phenylalanyl-Tyrosinyl-Glutamine [cytosol]
   Genes: SLC15A1

1535. Transport of PhetyrLys, Extracellular
   H+ [extracellular] + Phenylalanyl-Tyrosinyl-Lysine [extracellular] <=> H+ [cytosol] + Phenylalanyl-Tyrosinyl-Lysine [cytosol]
   Genes: SLC15A1

1536. Transport of ProArgAsp, Extracellular
   H+ [extracellular] + Prolyl-Arginyl-Aspartate [extracellular] <=> H+ [cytosol] + Prolyl-Arginyl-Aspartate [cytosol]
   Genes: SLC15A1

1537. Transport of ProArgCys, Extracellular
   H+ [extracellular] + Prolyl-Arginyl-Cysteine [extracellular] <=> H+ [cytosol] + Prolyl-Arginyl-Cysteine [cytosol]
   Genes: SLC15A1

1538. Transport of ProAsnCys, Extracellular
   H+ [extracellular] + Prolyl-Asparaginyl-Cysteine [extracellular] <=> H+ [cytosol] + Prolyl-Asparaginyl-Cysteine [cytosol]
   Genes: SLC15A1

1539. Transport of ProCys, Extracellular
   H+ [extracellular] + Prolyl-Cysteine [extracellular] <=> H+ [cytosol] + Prolyl-Cysteine [cytosol]
   Genes: SLC15A1

1540. Transport of ProGlnPro, Extracellular
   H+ [extracellular] + Prolyl-Glutaminyl-Proline [extracellular] <=> H+ [cytosol] + Prolyl-Glutaminyl-Proline [cytosol]
   Genes: SLC15A1

1541. Transport of ProGluLys, Extracellular
   H+ [extracellular] + Prolyl-Glutamatsyl-Lysine [extracellular] <=> H+ [cytosol] + Prolyl-Glutamatsyl-Lysine [cytosol]
   Genes: SLC15A1

1542. Transport of ProHis, Extracellular
   H+ [extracellular] + Prolyl-Histidine [extracellular] <=> H+ [cytosol] + Prolyl-Histidine [cytosol]
   Genes: SLC15A1

1543. Transport of ProHistyr, Extracellular
   H+ [extracellular] + Prolyl-Histidyl-Tyrosine [extracellular] <=> H+ [cytosol] + Prolyl-Histidyl-Tyrosine [cytosol]
   Genes: SLC15A1

1544. Transport of ProLeuArg, Extracellular
   H+ [extracellular] + Prolyl-Leucyl-Arginine [extracellular] <=> H+ [cytosol] + Prolyl-Leucyl-Arginine [cytosol]
   Genes: SLC15A1

1545. Transport of ProLysPro, Extracellular
   H+ [extracellular] + Prolyl-Lysyl-Proline [extracellular] <=> H+ [cytosol] + Prolyl-Lysyl-Proline [cytosol]
   Genes: SLC15A1

1546. Transport of ProPhe, Extracellular
   H+ [extracellular] + Prolyl-Phenylalanine [extracellular] <=> H+ [cytosol] + Prolyl-Phenylalanine [cytosol]
   Genes: SLC15A1

1547. Transport of ProProArg, Extracellular
   H+ [extracellular] + Prolyl-Prolyl-Arginine [extracellular] <=> H+ [cytosol] + Prolyl-Prolyl-Arginine [cytosol]
   Genes: SLC15A1

1548. Transport of ProProPro, Extracellular
   H+ [extracellular] + Prolyl-Prolyl-Proline [extracellular] <=> H+ [cytosol] + Prolyl-Prolyl-Proline [cytosol]
   Genes: SLC15A1

1549. Transport of ProTrpLys, Extracellular
   H+ [extracellular] + Prolyl-Tryptophanyl-Lysine [extracellular] <=> H+ [cytosol] + Prolyl-Tryptophanyl-Lysine [cytosol]
   Genes: SLC15A1

1550. Transport of ProTrpThr, Extracellular
   H+ [extracellular] + Prolyl-Tryptophanyl-Threonine [extracellular] <=> H+ [cytosol] + Prolyl-Tryptophanyl-Threonine [cytosol]
   Genes: SLC15A1

1551. Transport of ProValGln, Extracellular
   H+ [extracellular] + Prolyl-Valyl-Glutamine [extracellular] <=> H+ [cytosol] + Prolyl-Valyl-Glutamine [cytosol]
   Genes: SLC15A1

1552. Transport of SerArgAla, Extracellular
   H+ [extracellular] + Seryl-Arginyl-Alanine [extracellular] <=> H+ [cytosol] + Seryl-Arginyl-Alanine [cytosol]
   Genes: SLC15A1

1553. Transport of SerArgTrp, Extracellular
   H+ [extracellular] + Seryl-Arginyl-Tryptophan [extracellular] <=> H+ [cytosol] + Seryl-Arginyl-Tryptophan [cytosol]
   Genes: SLC15A1

1554. Transport of SerCysArg, Extracellular
   H+ [extracellular] + Seryl-Cysteinyl-Arginine [extracellular] <=> H+ [cytosol] + Seryl-Cysteinyl-Arginine [cytosol]
   Genes: SLC15A1

1555. Transport of SerGlyGlu, Extracellular
   H+ [extracellular] + Seryl-Glycyl-Glutamate [extracellular] <=> H+ [cytosol] + Seryl-Glycyl-Glutamate [cytosol]
   Genes: SLC15A1

1556. Transport of SerLysHis, Extracellular
   H+ [extracellular] + Seryl-Lysyl-Histidine [extracellular] <=> H+ [cytosol] + Seryl-Lysyl-Histidine [cytosol]
   Genes: SLC15A1

1557. Transport of SerPheLys, Extracellular
   H+ [extracellular] + Seryl-Phenylalanyl-Lysine [extracellular] <=> H+ [cytosol] + Seryl-Phenylalanyl-Lysine [cytosol]
   Genes: SLC15A1

1558. Transport of SerTrpHis, Extracellular
   H+ [extracellular] + Seryl-Tryptophanyl-Histidine [extracellular] <=> H+ [cytosol] + Seryl-Tryptophanyl-Histidine [cytosol]
   Genes: SLC15A1

1559. Transport of ThrArgtyr, Extracellular
   H+ [extracellular] + Threonyl-Arginyl-Tyrosine [extracellular] <=> H+ [cytosol] + Threonyl-Arginyl-Tyrosine [cytosol]
   Genes: SLC15A1

1560. Transport of ThrAsntyr, Extracellular
   H+ [extracellular] + Threonyl-Asparaginyl-Tyrosine [extracellular] <=> H+ [cytosol] + Threonyl-Asparaginyl-Tyrosine [cytosol]
   Genes: SLC15A1

1561. Transport of ThrGlnGlu, Extracellular
   H+ [extracellular] + Threonyl-Glutaminyl-Glutamate [extracellular] <=> H+ [cytosol] + Threonyl-Glutaminyl-Glutamate [cytosol]
   Genes: SLC15A1

1562. Transport of ThrGlntyr, Extracellular
   H+ [extracellular] + Threonyl-Glutaminyl-Tyrosine [extracellular] <=> H+ [cytosol] + Threonyl-Glutaminyl-Tyrosine [cytosol]
   Genes: SLC15A1

1563. Transport of ThrHisHis, Extracellular
   H+ [extracellular] + Threonyl-Histidinyl-Histidine [extracellular] <=> H+ [cytosol] + Threonyl-Histidinyl-Histidine [cytosol]
   Genes: SLC15A1

1564. Transport of ThrIleArg, Extracellular
   H+ [extracellular] + Threonyl-Isoleucyl-Arginine [extracellular] <=> H+ [cytosol] + Threonyl-Isoleucyl-Arginine [cytosol]
   Genes: SLC15A1

1565. Transport of ThrMetArg, Extracellular
   H+ [extracellular] + Threonyl-Methionyl-Arginine [extracellular] <=> H+ [cytosol] + Threonyl-Methionyl-Arginine [cytosol]
   Genes: SLC15A1

1566. Transport of ThrPheArg, Extracellular
   H+ [extracellular] + Threonyl-Phenylalanyl-Arginine [extracellular] <=> H+ [cytosol] + Threonyl-Phenylalanyl-Arginine [cytosol]
   Genes: SLC15A1

1567. Transport of ThrSerArg, Extracellular
   H+ [extracellular] + Threonyl-Seryl-Arginine [extracellular] <=> H+ [cytosol] + Threonyl-Seryl-Arginine [cytosol]
   Genes: SLC15A1

1568. Transport of ThrThrArg, Extracellular
   H+ [extracellular] + Threonyl-Threonyl-Arginine [extracellular] <=> H+ [cytosol] + Threonyl-Threonyl-Arginine [cytosol]
   Genes: SLC15A1

1569. Transport of ThrtyrMet, Extracellular
   H+ [extracellular] + Threonyl-Tyrosyl-Methionine [extracellular] <=> H+ [cytosol] + Threonyl-Tyrosyl-Methionine [cytosol]
   Genes: SLC15A1

1570. Transport of TrpAlaPro, Extracellular
   H+ [extracellular] + Tryptophanyl-Alanyl-Proline [extracellular] <=> H+ [cytosol] + Tryptophanyl-Alanyl-Proline [cytosol]
   Genes: SLC15A1

1571. Transport of TrpArgAla, Extracellular
   H+ [extracellular] + Tryptophanyl-Arginyl-Alanine [extracellular] <=> H+ [cytosol] + Tryptophanyl-Arginyl-Alanine [cytosol]
   Genes: SLC15A1

1572. Transport of TrpAspAsp, Extracellular
   H+ [extracellular] + Tryptophanyl-Aspartyl-Aspartate [extracellular] <=> H+ [cytosol] + Tryptophanyl-Aspartyl-Aspartate [cytosol]
   Genes: SLC15A1

1573. Transport of TrpGlnGln, Extracellular
   H+ [extracellular] + Tryptophanyl-Glutaminyl-Glutamine [extracellular] <=> H+ [cytosol] + Tryptophanyl-Glutaminyl-Glutamine [cytosol]
   Genes: SLC15A1

1574. Transport of TrpGluGly, Extracellular
   H+ [extracellular] + Tryptophanyl-Glutamyl-Glycine [extracellular] <=> H+ [cytosol] + Tryptophanyl-Glutamyl-Glycine [cytosol]
   Genes: SLC15A1

1575. Transport of TrpGluLeu, Extracellular
   H+ [extracellular] + Tryptophanyl-Glutamyl-Leucine [extracellular] <=> H+ [cytosol] + Tryptophanyl-Glutamyl-Leucine [cytosol]
   Genes: SLC15A1

1576. Transport of TrpGluPro, Extracellular
   H+ [extracellular] + Tryptophanyl-Glutamyl-Proline [extracellular] <=> H+ [cytosol] + Tryptophanyl-Glutamyl-Proline [cytosol]
   Genes: SLC15A1

1577. Transport of TrpGlutyr, Extracellular
   H+ [extracellular] + Tryptophanyl-Glutamyl-Tyrosine [extracellular] <=> H+ [cytosol] + Tryptophanyl-Glutamyl-Tyrosine [cytosol]
   Genes: SLC15A1

1578. Transport of TrpGlyLeu, Extracellular
   H+ [extracellular] + Tryptophanyl-Glycyl-Leucine [extracellular] <=> H+ [cytosol] + Tryptophanyl-Glycyl-Leucine [cytosol]
   Genes: SLC15A1

1579. Transport of TrpGlyPhe, Extracellular
   H+ [extracellular] + Tryptophanyl-Glycyl-Phenylalanine [extracellular] <=> H+ [cytosol] + Tryptophanyl-Glycyl-Phenylalanine [cytosol]
   Genes: SLC15A1

1580. Transport of TrpGlyVal, Extracellular
   H+ [extracellular] + Tryptophanyl-Glycyl-Valine [extracellular] <=> H+ [cytosol] + Tryptophanyl-Glycyl-Valine [cytosol]
   Genes: SLC15A1

1581. Transport of TrpHisMet, Extracellular
   H+ [extracellular] + Tryptophanyl-Histidyl-Methionine [extracellular] <=> H+ [cytosol] + Tryptophanyl-Histidyl-Methionine [cytosol]
   Genes: SLC15A1

1582. Transport of TrpIleLys, Extracellular
   H+ [extracellular] + Tryptophanyl-Isoleucyl-Lysine [extracellular] <=> H+ [cytosol] + Tryptophanyl-Isoleucyl-Lysine [cytosol]
   Genes: SLC15A1

1583. Transport of TrpIleTrp, Extracellular
   H+ [extracellular] + Tryptophanyl-Isoleucyl-Tryptophan [extracellular] <=> H+ [cytosol] + Tryptophanyl-Isoleucyl-Tryptophan [cytosol]
   Genes: SLC15A1

1584. Transport of TrpLeuVal, Extracellular
   H+ [extracellular] + Tryptophanyl-Leucyl-Valine [extracellular] <=> H+ [cytosol] + Tryptophanyl-Leucyl-Valine [cytosol]
   Genes: SLC15A1

1585. Transport of TrpLys, Extracellular
   H+ [extracellular] + Tryptophanyl-Lysine [extracellular] <=> H+ [cytosol] + Tryptophanyl-Lysine [cytosol]
   Genes: SLC15A1

1586. Transport of TrpMetArg, Extracellular
   H+ [extracellular] + Tryptophanyl-Methionyl-Arginine [extracellular] <=> H+ [cytosol] + Tryptophanyl-Methionyl-Arginine [cytosol]
   Genes: SLC15A1

1587. Transport of TrpMetVal, Extracellular
   H+ [extracellular] + Tryptophanyl-Methionyl-Valine [extracellular] <=> H+ [cytosol] + Tryptophanyl-Methionyl-Valine [cytosol]
   Genes: SLC15A1

1588. Transport of TrpPhe, Extracellular
   H+ [extracellular] + Tryptophanyl-Phenylalanine [extracellular] <=> H+ [cytosol] + Tryptophanyl-Phenylalanine [cytosol]
   Genes: SLC15A1

1589. Transport of TrpProGly, Extracellular
   H+ [extracellular] + Tryptophanyl-Prolyl-Glycine [extracellular] <=> H+ [cytosol] + Tryptophanyl-Prolyl-Glycine [cytosol]
   Genes: SLC15A1

1590. Transport of TrpProLeu, Extracellular
   H+ [extracellular] + Tryptophanyl-Prolyl-Leucine [extracellular] <=> H+ [cytosol] + Tryptophanyl-Prolyl-Leucine [cytosol]
   Genes: SLC15A1

1591. Transport of TrpProVal, Extracellular
   H+ [extracellular] + Tryptophanyl-Prolyl-Valine [extracellular] <=> H+ [cytosol] + Tryptophanyl-Prolyl-Valine [cytosol]
   Genes: SLC15A1

1592. Transport of TrpSertyr, Extracellular
   H+ [extracellular] + Tryptophanyl-Seryl-Tyrosine [extracellular] <=> H+ [cytosol] + Tryptophanyl-Seryl-Tyrosine [cytosol]
   Genes: SLC15A1

1593. Transport of TrpThrGlu, Extracellular
   H+ [extracellular] + Tryptophanyl-Threonyl-Glutamate [extracellular] <=> H+ [cytosol] + Tryptophanyl-Threonyl-Glutamate [cytosol]
   Genes: SLC15A1

1594. Transport of TrpThrIle, Extracellular
   H+ [extracellular] + Tryptophanyl-Threonyl-Isoleucine [extracellular] <=> H+ [cytosol] + Tryptophanyl-Threonyl-Isoleucine [cytosol]
   Genes: SLC15A1

1595. Transport of TrpThrtyr, Extracellular
   H+ [extracellular] + Tryptophanyl-Threonyl-Tyrosine [extracellular] <=> H+ [cytosol] + Tryptophanyl-Threonyl-Tyrosine [cytosol]
   Genes: SLC15A1

1596. Transport of TrptyrGln, Extracellular
   H+ [extracellular] + Tryptophanyl-Tyrosyl-Glutamine [extracellular] <=> H+ [cytosol] + Tryptophanyl-Tyrosyl-Glutamine [cytosol]
   Genes: SLC15A1

1597. Transport of Trptyrtyr, Extracellular
   H+ [extracellular] + Tryptophanyl-Tyrosyl-Tyrosine [extracellular] <=> H+ [cytosol] + Tryptophanyl-Tyrosyl-Tyrosine [cytosol]
   Genes: SLC15A1

1598. Transport of TrpValAsp, Extracellular
   H+ [extracellular] + Tryptophanyl-Valyl-Aspartate [extracellular] <=> H+ [cytosol] + Tryptophanyl-Valyl-Aspartate [cytosol]
   Genes: SLC15A1

1599. Transport of TyrAla, Extracellular
   H+ [extracellular] + Tyrosyl-Alanine [extracellular] <=> H+ [cytosol] + Tyrosyl-Alanine [cytosol]
   Genes: SLC15A1

1600. Transport of TyrAlaPhe, Extracellular
   H+ [extracellular] + Tyrosyl-Alaninyl-Phenylalanine [extracellular] <=> H+ [cytosol] + Tyrosyl-Alaninyl-Phenylalanine [cytosol]
   Genes: SLC15A1

1601. Transport of TyrArgGlu, Extracellular
   H+ [extracellular] + Tyrosyl-Arginyl-Glutamate [extracellular] <=> H+ [cytosol] + Tyrosyl-Arginyl-Glutamate [cytosol]
   Genes: SLC15A1

1602. Transport of TyrArgSer, Extracellular
   H+ [extracellular] + Tyrosyl-Arginyl-Serine [extracellular] <=> H+ [cytosol] + Tyrosyl-Arginyl-Serine [cytosol]
   Genes: SLC15A1

1603. Transport of TyrAspArg, Extracellular
   H+ [extracellular] + Tyrosyl-Aspartyl-Arginine [extracellular] <=> H+ [cytosol] + Tyrosyl-Aspartyl-Arginine [cytosol]
   Genes: SLC15A1

1604. Transport of TyrCysGly, Extracellular
   H+ [extracellular] + Tyrosyl-Cysteinyl-Glycine [extracellular] <=> H+ [cytosol] + Tyrosyl-Cysteinyl-Glycine [cytosol]
   Genes: SLC15A1

1605. Transport of TyrCysThr, Extracellular
   H+ [extracellular] + Tyrosyl-Cysteinyl-Threonine [extracellular] <=> H+ [cytosol] + Tyrosyl-Cysteinyl-Threonine [cytosol]
   Genes: SLC15A1

1606. Transport of TyrGlu, Extracellular
   H+ [extracellular] + Tyrosyl-Glutamate [extracellular] <=> H+ [cytosol] + Tyrosyl-Glutamate [cytosol]
   Genes: SLC15A1

1607. Transport of TyrLeuArg, Extracellular
   H+ [extracellular] + Tyrosyl-Leucyl-Arginine [extracellular] <=> H+ [cytosol] + Tyrosyl-Leucyl-Arginine [cytosol]
   Genes: SLC15A1

1608. Transport of TyrPhetyr, Extracellular
   H+ [extracellular] + Tyrosyl-Phenylalanyl-Tyrosine [extracellular] <=> H+ [cytosol] + Tyrosyl-Phenylalanyl-Tyrosine [cytosol]
   Genes: SLC15A1

1609. Transport of TyrThr, Extracellular
   H+ [extracellular] + Tyrosyl-Threonine [extracellular] <=> H+ [cytosol] + Tyrosyl-Threonine [cytosol]
   Genes: SLC15A1

1610. Transport of TyrTrpPhe, Extracellular
   H+ [extracellular] + Tyrosyl-Tryptophanyl-Phenylalanine [extracellular] <=> H+ [cytosol] + Tyrosyl-Tryptophanyl-Phenylalanine [cytosol]
   Genes: SLC15A1

1611. Transport of Tyrtyr, Extracellular
   H+ [extracellular] + Tyrosyl-Tyrosine [extracellular] <=> H+ [cytosol] + Tyrosyl-Tyrosine [cytosol]
   Genes: SLC15A1

1612. Transport of TyrValMet, Extracellular
   H+ [extracellular] + Tyrosyl-Valyl-Methionine [extracellular] <=> H+ [cytosol] + Tyrosyl-Valyl-Methionine [cytosol]
   Genes: SLC15A1

1613. Transport of ValArgGly, Extracellular
   H+ [extracellular] + Valyl-Arginyl-Glycine [extracellular] <=> H+ [cytosol] + Valyl-Arginyl-Glycine [cytosol]
   Genes: SLC15A1

1614. Transport of ValHisAsn, Extracellular
   H+ [extracellular] + Valyl-Histidyl-Asparagine [extracellular] <=> H+ [cytosol] + Valyl-Histidyl-Asparagine [cytosol]
   Genes: SLC15A1

1615. Transport of ValLeuPhe, Extracellular
   H+ [extracellular] + Valyl-Leucyl-Phenylalanine [extracellular] <=> H+ [cytosol] + Valyl-Leucyl-Phenylalanine [cytosol]
   Genes: SLC15A1

1616. Transport of ValLystyr, Extracellular
   H+ [extracellular] + Valyl-Lysyl-Tyrosine [extracellular] <=> H+ [cytosol] + Valyl-Lysyl-Tyrosine [cytosol]
   Genes: SLC15A1

1617. Transport of ValPheArg, Extracellular
   H+ [extracellular] + Valyl-Phenylalanyl-Arginine [extracellular] <=> H+ [cytosol] + Valyl-Phenylalanyl-Arginine [cytosol]
   Genes: SLC15A1

1618. Transport of ValProTrp, Extracellular
   H+ [extracellular] + Valyl-Prolyl-Tryptophan [extracellular] <=> H+ [cytosol] + Valyl-Prolyl-Tryptophan [cytosol]
   Genes: SLC15A1

1619. Transport of ValSerArg, Extracellular
   H+ [extracellular] + Valyl-Seryl-Arginine [extracellular] <=> H+ [cytosol] + Valyl-Seryl-Arginine [cytosol]
   Genes: SLC15A1

1620. Transport of ValTrpPhe, Extracellular
   H+ [extracellular] + Valyl-Tryptophanyl-Phenylalanine [extracellular] <=> H+ [cytosol] + Valyl-Tryptophanyl-Phenylalanine [cytosol]
   Genes: SLC15A1

1621. Transport of ValTrpVal, Extracellular
   H+ [extracellular] + Valyl-Tryptophanyl-Valine [extracellular] <=> H+ [cytosol] + Valyl-Tryptophanyl-Valine [cytosol]
   Genes: SLC15A1

1622. Transport of ValVal, Extracellular
   H+ [extracellular] + Valyl-Valine [extracellular] <=> H+ [cytosol] + Valyl-Valine [cytosol]
   Genes: SLC15A1

1623. Transport of TrpGlyAsp, Extracellular
   H+ [extracellular] + Tryptophanyl-Glycyl-Aspartate [extracellular] <=> H+ [cytosol] + Tryptophanyl-Glycyl-Aspartate [cytosol]
   Genes: SLC15A1

1624. Transport of 1-Gamma-Linolenoyl-Cholesterol, Cholesterol-Ester (18:3, Delta 6, 9, 12)
   1-Gamma-Linolenoyl-Cholesterol, Cholesterol-Ester (18:3, Delta 6, 9, 12) [extracellular] <=> 1-Gamma-Linolenoyl-Cholesterol, Cholesterol-Ester (18:3, Delta 6, 9, 12) [cytosol]

Subsystem: Transport reactions